One subsystem of AGORA2 Cutibacterium acnes HL063PA1, a genome-scale metabolic model of Cutibacterium acnes HL063PA1, version 2.01: 10 reactions and 19 genes.

reaction | equation | compartment | EC | gene rule | PMID
3, 4-Dihydroxyphenylethyleneglycol:NAD+ Oxidoreductase | 3,4-Dihydroxymandelaldehyde + proton + Nicotinamide adenine dinucleotide - reduced <=> 3,4-Dihydroxyphenylethyleneglycol + Nicotinamide adenine dinucleotide | cytosol | 1.1.1.1 | HMPREF9611_RS08860 or WP_002515577.1 or HMPREF9611_RS02330 or HMPREF9611_RS06390 or WP_002516672.1 or HMPREF9611_RS10725 | -
2-hydroxyhepta-2,4-diene-1,7-dioate isomerase | 2-Hydroxyhepta-2-4-dienedioate <=> 2-Oxohept-3-ene-1,7-dioate | cytosol | 4.1.1.68 | WP_002516499.1 | -
Arogenate dehydrogenase (NAD+) | L-Arogenate + Nicotinamide adenine dinucleotide <=> Carbon dioxide + Nicotinamide adenine dinucleotide - reduced + L-tyrosine | cytosol | 1.3.1.43 | 765113.3.2032_22.peg | -
Arogenate dehydrogenase (NADP+) | L-Arogenate + Nicotinamide adenine dinucleotide phosphate <=> Carbon dioxide + Nicotinamide adenine dinucleotide phosphate - reduced + L-tyrosine | cytosol | 1.3.1.78 | HMPREF9611_RS01675 | -
Tyrosine Transaminase | 2-Oxoglutarate + L-tyrosine <=> 3-(4-hydroxyphenyl)pyruvate + L-glutamate | cytosol | 2.6.1.1, 2.6.1.5, 2.6.1.57, 2.6.1.9 | 765113.3.1681_21.peg or 765113.3.1682_21.peg or 765113.3.1974_20.peg or 765113.3.496_17.peg | -
4-Hydroxyphenylpyruvate:oxygen oxidoreductase (decarboxylating) | 2 3-(4-hydroxyphenyl)pyruvate + O2 => 2 4-hydroxyphenylacetate + 2 Carbon dioxide | cytosol | - | WP_002516994.1 | -
3-Maleylpyruvate cis-trans-isomerase | Maleylpyruvate <=> 3-Fumarylpyruvate | cytosol | - | WP_002524421.1 | -
PrephenateNADP+ oxidoreductase(decarboxylating) | Nicotinamide adenine dinucleotide phosphate + Prephenate => 3-(4-hydroxyphenyl)pyruvate + Carbon dioxide + Nicotinamide adenine dinucleotide phosphate - reduced | cytosol | 1.3.1.13 | WP_073842136.1 | -
ATP:[protein]-L-tyrosine O-phosphotransferase (receptor-type) | ATP + proton + Protein tyrosine <=> Protein Tyrosine Phosphate + ADP | cytosol | - | WP_002515083.1 or WP_002515030.1 | -
Catechol O-Methyltransferase | S-Adenosyl-L-methionine + Tyramine => N-methyltyraminium + S-Adenosyl-L-homocysteine + proton | cytosol | 2.1.1.6 | HMPREF9611_RS06920 | -

Genes: HMPREF9611_RS08860, WP_002515577.1, HMPREF9611_RS02330, HMPREF9611_RS06390, WP_002516672.1, HMPREF9611_RS10725, WP_002516994.1, WP_002516499.1, 765113.3.2032_22.peg, HMPREF9611_RS01675, WP_002524421.1, WP_073842136.1, WP_002515083.1, WP_002515030.1, HMPREF9611_RS06920, 765113.3.1681_21.peg, 765113.3.1682_21.peg, 765113.3.1974_20.peg, 765113.3.496_17.peg

Subsystem: Tyrosine metabolism